KBase model GCF_002222635.1: Oxidative Phosphorylation
Organism: Pseudosulfitobacter pseudonitzschiae
15 reactions and 19 genes.
The model file names no subsystems; reactions are grouped by the subsystem or pathway that their identifiers have in BiGG, VMH, KEGG or MetaCyc, so a group may be only a fragment of its pathway.

1. hydrogenase (ubiquinone-8: 2 protons) (rxn10118_c0), EC 1.18.99.1
   2 H+ [cytosol] + H2 [cytosol] + Ubiquinone-8 [cytosol] -> 2 H+ [extracellular space] + Ubiquinol-8 [cytosol]
   Genes: SULPSESMR1_RS04500

2. succinate dehyrdogenase (rxn10126_c0)
   FADH2 + Ubiquinone-8 -> FAD + H+ + Ubiquinol-8  (cytosol)
   Genes: (SULPSESMR1_RS01995 and SULPSESMR1_RS02010) or SULPSESMR1_RS01985 or SULPSESMR1_RS01990

3. NAD(P) transhydrogenase (rxn10125_c0), EC 1.6.1.1
   NADH [cytosol] + NADP [cytosol] + 2 H+ [extracellular space] <-> NAD [cytosol] + NADPH [cytosol] + 2 H+ [cytosol]
   Genes: (SULPSESMR1_RS09415 and SULPSESMR1_RS09410) or SULPSESMR1_RS16460

4. lactate oxidation (rxn08792_c0), EC 1.1.2.3
   L-Lactate + Ubiquinone-8 -> Pyruvate + Ubiquinol-8  (cytosol)
   Genes: SULPSESMR1_RS11230

5. Nitrate reductase (Ubiquinol-8) (rxn10120_c0), EC 1.7.99.4
   2 H+ [cytosol] + Nitrate [cytosol] + Ubiquinol-8 [cytosol] -> H2O [cytosol] + 2 H+ [extracellular space] + Nitrite [cytosol] + Ubiquinone-8 [cytosol]
   Genes: SULPSESMR1_RS04910

6. Nitrate reductase (Menaquinol-8) (rxn10121_c0)
   2 H+ [cytosol] + Nitrate [cytosol] + Menaquinol 8 [cytosol] <-> H2O [cytosol] + 2 H+ [extracellular space] + Nitrite [cytosol] + Menaquinone 8 [cytosol]
   Genes: SULPSESMR1_RS04920 or SULPSESMR1_RS04910

7. Trimethylamine N-oxide reductase (menaquinol 8) (rxn09313_c0)
   H+ + (CH3)3NO + Menaquinol 8 <-> H2O + (CH3)3N + Menaquinone 8  (cytosol)
   Genes: SULPSESMR1_RS17170 and SULPSESMR1_RS17165 and SULPSESMR1_RS17175

8. Trimethylamine N-oxide reductase (demethylmenaquinol 8) (rxn09315_c0)
   H+ + (CH3)3NO + 2-Demethylmenaquinol 8 <-> H2O + (CH3)3N + 2-Demethylmenaquinone 8  (cytosol)
   Genes: SULPSESMR1_RS17170 and SULPSESMR1_RS17165 and SULPSESMR1_RS17175

9. quinone reductase (rxn08976_c0), EC 1.6.5.2, 1.6.5.3
   NADH + H+ + 2-Demethylmenaquinone 8 -> NAD + 2-Demethylmenaquinol 8  (cytosol)
   Genes: SULPSESMR1_RS24260

10. Dimethyl sulfoxide reductase (Demethylmenaquinol 8) (rxn08356_c0)
   DMSO + 2-Demethylmenaquinol 8 <-> H2O + Methyl sulfide + 2-Demethylmenaquinone 8  (cytosol)
   Genes: SULPSESMR1_RS17170 and SULPSESMR1_RS17165 and SULPSESMR1_RS17175

11. Dimethyl sulfoxide reductase (Menaquinol 8) (rxn08354_c0)
   DMSO + Menaquinol 8 <-> H2O + Methyl sulfide + Menaquinone 8  (cytosol)
   Genes: SULPSESMR1_RS17170 and SULPSESMR1_RS17165 and SULPSESMR1_RS17175

12. NADH dehydrogenase (menaquinone-8 & 0 protons) (rxn08971_c0), EC 1.6.5.3
   NADH + H+ + Menaquinone 8 -> NAD + Menaquinol 8  (cytosol)
   Genes: SULPSESMR1_RS24260

13. cytochrome oxidase bd (menaquinol-8: 2 protons) (rxn10806_c0)
   0.5 O2 [cytosol] + 2 H+ [cytosol] + Menaquinol 8 [cytosol] -> H2O [cytosol] + 2 H+ [extracellular space] + Menaquinone 8 [cytosol]
   Genes: SULPSESMR1_RS14870 or SULPSESMR1_RS04500 or SULPSESMR1_RS14875 or SULPSESMR1_RS04495 or SULPSESMR1_RS01985

14. glycerol-3-phosphate dehydrogenase (menaquinone-8) (rxn08557_c0), EC 1.1.99.5
   Glycerol-3-phosphate + Menaquinone 8 -> Glycerone-phosphate + Menaquinol 8  (cytosol)
   Genes: SULPSESMR1_RS19920

15. L-Lactate dehydrogenase (menaquinone) (rxn08793_c0), EC 1.1.2.3
   L-Lactate + Menaquinone 8 -> Pyruvate + Menaquinol 8  (cytosol)
   Genes: SULPSESMR1_RS11230